ecModel_batch (SysBioChalmers/EnzymeConstrained_humanModels): genome-scale metabolic model of Homo sapiens
File ecModel_batch.mat in the GitHub repository SysBioChalmers/EnzymeConstrained_humanModels.
Automatically generated model for RPMI-8226

The model has 22558 reactions, 10684 metabolites and 2106 genes. Metabolites by compartment: cytosol 3486, extracellular 2881, mitochondria 1160, boundary 907, endoplasmic reticulum 815, peroxisome 508, lysosome 424, Golgi apparatus 334, nucleus 168, inner mitochondria 1.

Subsystems (reactions, genes):
- Transport reactions: 3590, 330
- Reactions with no subsystem: 1888, 1888
- Exchange/demand reactions: 1876, 6
- Leukotriene metabolism: 930, 113
- Fatty acid oxidation: 806, 54
- Fatty acid activation (cytosolic): 702, 5
- Estrogen metabolism: 665, 25
- Fatty acid activation (endoplasmic reticular): 654, 5
- Arachidonic acid metabolism: 441, 51
- Nucleotide metabolism: 428, 142
- Carnitine shuttle (mitochondrial): 425, 3
- Purine metabolism: 411, 94
- Isolated: 362, 358
- Inositol phosphate metabolism: 355, 88
- Glycerolipid metabolism: 346, 33
- Carnitine shuttle (cytosolic): 332, 2
- Vitamin E metabolism: 314, 27
- Beta oxidation of even-chain fatty acids (mitochondrial): 308, 12
- Pyrimidine metabolism: 301, 55
- Carnitine shuttle (endoplasmic reticular): 293, 5
- Glycerophospholipid metabolism: 286, 73
- Metabolism of xenobiotics by cytochrome P450: 239, 33
- Arginine and proline metabolism: 224, 38
- Phenylalanine, tyrosine and tryptophan biosynthesis: 221, 54
- Sphingolipid metabolism: 209, 94
- N-glycan metabolism: 193, 62
- Keratan sulfate biosynthesis: 183, 12
- Lysine metabolism: 175, 45
- Keratan sulfate degradation: 173, 13
- Bile acid biosynthesis: 167, 50
- Omega-3 fatty acid metabolism: 162, 27
- Prostaglandin biosynthesis: 152, 19
- Tricarboxylic acid cycle and glyoxylate/dicarboxylate metabolism: 138, 40
- Retinol metabolism: 133, 28
- Formation and hydrolysis of cholesterol esters: 126, 2
- Miscellaneous: 122, 39
- Folate metabolism: 116, 20
- Glycolysis / Gluconeogenesis: 113, 49
- Glycosphingolipid metabolism: 112, 46
- Drug metabolism: 110, 18
- Protein modification: 108, 106
- Histidine metabolism: 108, 31
- Chondroitin / heparan sulfate biosynthesis: 104, 27
- Chondroitin sulfate degradation: 103, 12
- Propanoate metabolism: 102, 35
- Eicosanoid metabolism: 99, 16
- Acylglycerides metabolism: 98, 23
- Fatty acid biosynthesis: 96, 13
- Pentose phosphate pathway: 90, 23
- Omega-6 fatty acid metabolism: 90, 29
- Cysteine and methionine metabolism: 80, 33
- Fatty acid biosynthesis (unsaturated): 80, 8
- Valine, leucine, and isoleucine metabolism: 75, 35
- Protein degradation: 74, 12
- Steroid metabolism: 74, 37
- Pyruvate metabolism: 69, 26
- Tyrosine metabolism: 68, 18
- Oxidative phosphorylation: 68, 103
- Glycine, serine and threonine metabolism: 65, 29
- Cholesterol metabolism: 65, 25
- Biopterin metabolism: 64, 6
- Acyl-CoA hydrolysis: 63, 3
- Nicotinate and nicotinamide metabolism: 62, 29
- Beta oxidation of odd-chain fatty acids (mitochondrial): 59, 11
- Glycosphingolipid biosynthesis-ganglio series: 57, 20
- Beta oxidation of even-chain fatty acids (peroxisomal): 56, 9
- Glutathione metabolism: 56, 21
- Androgen metabolism: 56, 14
- Galactose metabolism: 54, 24
- Fatty acid elongation (even-chain): 50, 8
- Glycosphingolipid biosynthesis-lacto and neolacto series: 50, 16
- Ether lipid metabolism: 49, 22
- Glycosylphosphatidylinositol (GPI)-anchor biosynthesis: 47, 23
- Vitamin D metabolism: 47, 4
- Fatty acid biosynthesis (even-chain): 47, 5
- Beta oxidation of poly-unsaturated fatty acids (mitochondrial): 47, 11
- Pantothenate and CoA biosynthesis: 46, 10
- Starch and sucrose metabolism: 44, 13
- Beta oxidation of unsaturated fatty acids (n-9) (mitochondrial): 43, 13
- Alanine, aspartate and glutamate metabolism: 42, 23
- Beta oxidation of unsaturated fatty acids (n-9) (peroxisomal): 42, 9
- Beta oxidation of phytanic acid (peroxisomal): 42, 17
- Beta oxidation of di-unsaturated fatty acids (n-6) (mitochondrial): 41, 15
- Metabolism of other amino acids: 40, 17
- Amino sugar and nucleotide sugar metabolism: 38, 24
- O-glycan metabolism: 38, 21
- Fatty acid desaturation (even-chain): 38, 5
- Beta oxidation of unsaturated fatty acids (n-7) (mitochondrial): 36, 13
- Fructose and mannose metabolism: 35, 18
- Heparan sulfate degradation: 32, 11
- Pool reactions: 32, 13
- Cholesterol biosynthesis 1 (Bloch pathway): 32, 17
- Fatty acid elongation (odd-chain): 30, 8
- Linoleate metabolism: 30, 9
- Fatty acid biosynthesis (odd-chain): 29, 1
- Beta oxidation of di-unsaturated fatty acids (n-6) (peroxisomal): 27, 11
- Blood group biosynthesis: 27, 11
- Butanoate metabolism: 25, 14
- Porphyrin metabolism: 25, 15
- C5-branched dibasic acid metabolism: 24, 3
- Pentose and glucuronate interconversions: 21, 10
- Beta-alanine metabolism: 20, 9
- Aminoacyl-tRNA biosynthesis: 20, 20
- Carnitine shuttle (peroxisomal): 18, 4
- Cholesterol biosynthesis 3 (Kandustch-Russell pathway): 18, 8
- Vitamin B6 metabolism: 18, 6
- Terpenoid backbone biosynthesis: 17, 12
- Phosphatidylinositol phosphate metabolism: 17, 12
- Artificial: 16, 0
- Biotin metabolism: 14, 3
- Bile acid recycling: 13, 5
- Beta oxidation of branched-chain fatty acids (mitochondrial): 13, 9
- Glycosphingolipid biosynthesis-globo series: 13, 11
- Serotonin and melatonin biosynthesis: 12, 9
- Ubiquinone synthesis: 9, 3
- Vitamin A metabolism: 9, 4
- Tryptophan metabolism: 9, 10
- Beta oxidation of unsaturated fatty acids (n-7) (peroxisomal): 9, 9
- Nitrogen metabolism: 8, 3
- Sulfur metabolism: 8, 4
- ROS detoxification: 8, 4
- Lipoic acid metabolism: 8, 3
- Riboflavin metabolism: 8, 7
- Ascorbate and aldarate metabolism: 7, 5
- Protein assembly: 6, 1
- Fatty acid desaturation (odd-chain): 6, 2
- Vitamin B12 metabolism: 5, 1
- Heme degradation: 5, 2
- Thiamine metabolism: 5, 3
- Cholesterol biosynthesis 2: 4, 3
- Artificial reactions: 3, 0
- Peptide metabolism: 2, 0
- Heme synthesis: 2, 2
- Triacylglycerol synthesis: 2, 2
- Phenylalanine metabolism: 2, 1
- R group synthesis: 1, 0
- Beta oxidation of odd-chain fatty acids (peroxisomal): 1, 0
- CoA synthesis: 1, 1
- Exchange and demand reactions: 1, 0